AGORA2 Salmonella enterica subsp enterica serovar Agona str 45 E 09: genome-scale metabolic model of Salmonella enterica subsp enterica serovar Agona str 45 E 09 (version 2.01)
AGORA2 reconstructs the metabolism of human-associated microbes: drafts from KBase/ModelSEED refined with the DEMETER pipeline (Heinken et al. 2023, PMID 36658342).

The model has 2344 reactions, 2125 metabolites and 1428 genes. Metabolites by compartment: cytosol 1709, extracellular space 208, periplasm 208.

Subsystems (reactions, genes):
- Transport, periplasmatic: 434, 0
- Exchange/demand reaction: 226, 110
- Glycerophospholipid metabolism: 206, 66
- Fatty acid synthesis: 131, 11
- Nucleotide interconversion: 84, 68
- Xenobiotics metabolism: 45, 41
- Arginine and proline metabolism: 44, 68
- Cell wall biosynthesis: 38, 40
- Glycolysis/gluconeogenesis: 36, 62
- Vitamin B12 metabolism: 36, 30
- Valine, leucine, and isoleucine metabolism: 35, 39
- Reactions with no subsystem: 34, 23
- Pyruvate metabolism: 32, 62
- Pentose phosphate pathway: 30, 54
- Lipopolysaccharide biosynthesis: 30, 33
- Methionine and cysteine metabolism: 29, 38
- Fructose and mannose metabolism: 29, 59
- Pentose and glucuronate interconversions: 28, 51
- Folate metabolism: 28, 29
- Starch and sucrose metabolism: 24, 27
- Ubiquinone and other terpenoid-quinone biosynthesis: 23, 17
- Citric acid cycle: 23, 39
- Pyrimidine synthesis: 23, 21
- Lysine metabolism: 22, 24
- Flavonoid, isoflavonoid, and polyphenol metabolism: 22, 21
- Fatty acid oxidation: 21, 19
- Glycine, serine, alanine, and threonine metabolism: 21, 36
- Tyrosine metabolism: 20, 30
- Aminosugar metabolism: 20, 29
- NAD metabolism: 20, 30
- Biotin metabolism: 19, 13
- Terpenoid backbone biosynthesis: 19, 18
- Miscellaneous: 18, 29
- Peptide metabolism: 18, 9
- Histidine metabolism: 18, 23
- Inositol phosphate metabolism: 17, 21
- Purine catabolism: 17, 23
- Phenylalanine metabolism: 17, 26
- Propanoate metabolism: 16, 35
- Pyrimidine catabolism: 16, 21
- Vitamin B6 metabolism: 15, 22
- Vitamin B2 metabolism: 15, 19
- Thiamine metabolism: 15, 23
- CoA synthesis: 13, 12
- Glyoxylate and dicarboxylate metabolism: 13, 37
- Glutathione metabolism: 13, 24
- Tryptophan metabolism: 13, 24
- Purine synthesis: 13, 13
- Glutamate metabolism: 12, 18
- Sulfur metabolism: 12, 20
- Alanine and aspartate metabolism: 12, 19
- Drug metabolism: 11, 2
- Sphingolipid metabolism: 10, 7
- Galactose metabolism: 10, 21
- Ascorbate and aldarate metabolism: 9, 16
- Butanoate metabolism: 9, 10
- Aminobenzoate degradation: 9, 11
- Heme synthesis: 9, 11
- Beta-alanine metabolism: 8, 18
- Urea cycle: 8, 20
- N-glycan degradation: 8, 9
- Others: 7, 10
- Plant polysaccharide degradation: 6, 4
- Nucleotide sugar metabolism: 6, 14
- Unassigned: 6, 15
- Methane metabolism: 5, 6
- Cholesterol metabolism: 5, 6
- O-glycan degradation: 5, 4
- Nucleotide salvage pathway: 4, 6
- Phenylpropanoid biosynthesis: 4, 2
- Steroid metabolism: 4, 6
- Tetrahydrobiopterin metabolism: 4, 3
- Squalene and cholesterol synthesis: 4, 7
- Geraniol degradation: 4, 9
- Nitrogen metabolism: 4, 4
- Vitamin A metabolism: 4, 8
- Zeatin biosynthesis: 3, 3
- Fluorobenzoate degradation: 3, 1
- Primary amine metabolism: 3, 3
- Bile acid metabolism: 3, 2
- Fatty acid biosynthesis: 3, 2
- Taurine and hypotaurine metabolism: 3, 7
- Selenoamino acid metabolism: 3, 4
- ROS detoxification: 3, 9
- Toluene degradation: 2, 3
- Atrazine degradation: 2, 2
- Benzoate degradation: 2, 3
- Oxidative phosphorylation: 2, 4
- Biosynthesis of siderophore group nonribosomal peptides: 2, 3
- Nicotine degradation: 2, 3
- tRNA Charging: 2, 3
- Xylene degradation: 2, 2
- Histone phosphorylation: 2, 5
- Limonene and pinene degradation: 2, 3
- Naphthalene degradation: 2, 2
- CoA catabolism: 2, 3
- Isoquinoline alkaloid biosynthesis: 2, 2
- Carbon fixation pathways in prokaryotes: 1, 4
- alpha-Linolenic acid metabolism: 1, 1
- Glycine, serine and threonine metabolism: 1, 1
- Phosphonate and phosphinate metabolism: 1, 1
- Transport, extracellular: 1, 0
- C5-branched dibasic acid metabolism: 1, 2
- Inorganic ion metabolism: 1, 1
- Arachidonic acid metabolism: 1, 2
- D-Arginine and D-ornithine metabolism: 1, 2
- Oxalate metabolism: 1, 2
- Cyanoamino acid metabolism: 1, 3
- Aminophosphonate metabolism: 1, 2
- Lipoate metabolism: 1, 2
- Phosphatidylinositol phosphate metabolism: 1, 1
- Carbon fixation in photosynthetic organisms: 1, 1
- Bile acid synthesis: 1, 5